Cardiolipin Biosynthesis CL(18:1(9Z)/20:4(5Z,8Z,11Z,14Z)/18:0/16:1(9Z)) (SMP0654435)

Organism: Rattus norvegicus
Category: Metabolite Pathway / Metabolic
Propagated by homology from SMP0215581

Summary:
Cardiolipin (CL) is an important component of the inner mitochondrial membrane where it constitutes about 20% of the total lipid composition. It is essential for the optimal function of numerous enzymes that are involved in mitochondrial energy metabolism (Wikipedia). Cardiolipin biosynthesis occurs mainly in the mitochondria, but there also exists an alternative synthesis route for CDP-diacylglycerol that takes place in the endoplasmic reticulum. This second route may supplement this pathway. All membrane-localized enzymes are coloured dark green in the image. First, dihydroxyacetone phosphate (or glycerone phosphate) from glycolysis is used by the cytosolic enzyme glycerol-3-phosphate dehydrogenase [NAD(+)] to synthesize sn-glycerol 3-phosphate. Second, the mitochondrial outer membrane enzyme glycerol-3-phosphate acyltransferase esterifies an acyl-group to the sn-1 position of sn-glycerol 3-phosphate to form 1-acyl-sn-glycerol 3-phosphate (lysophosphatidic acid or LPA). Third, the enzyme 1-acyl-sn-glycerol-3-phosphate acyltransferase converts LPA into phosphatidic acid (PA or 1,2-diacyl-sn-glycerol 3-phosphate) by esterifying an acyl-group to the sn-2 position of the glycerol backbone. PA is then transferred to the inner mitochondrial membrane to continue cardiolipin synthesis. Fourth, magnesium-dependent phosphatidate cytidylyltransferase catalyzes the conversion of PA into CDP-diacylglycerol. Fifth, CDP-diacylglycerol--glycerol-3-phosphate 3-phosphatidyltransferase synthesizes phosphatidylglycerophosphate (PGP). Sixth, phosphatidylglycerophosphatase and protein-tyrosine phosphatase dephosphorylates PGP to form phosphatidylglycerol (PG). Last, cardiolipin synthase catalyzes the synthesis of cardiolipin by transferring a phosphatidyl group from a second CDP-diacylglycerol to PG. It requires a divalent metal cation cofactor.

References:
PMID 15057822, PMID 22673903, PMID 15489334, PMID 15632090